Triacylglycerol Degradation TG(18:1(11Z)/18:1(11Z)/18:1(11Z)) (SMP0012939, PW013802)

Organism: Arabidopsis thaliana
Category: Metabolite Pathway / Metabolic

Summary:
In higher plants, the primary seed storage reserve is triacylglycerol rather than carbohydrates. Thus, triacylglycerol degradation is an important pathway from which plants obtain energy for growth. First, triacylglycerol lipase, an enzyme localized to the oil body (storage vacuole) membrane, catalyzes the conversion of a triglyceride into a 1,2-diglyceride. Second, the predicted enzyme diglyceride lipase (coloured orange in the image) is theorized to catalyze the conversion of a 1,2-diglyceride iinto a 2-acylglycerol. Third, a 2-acylglycerol is spontaneously converted into a 1-monoglyceride. Fourth, acylhydrolase catalyzes the conversion of a 1-monoglyceride into glycerol. Fifth, glycerol kinase catalyzes the conversion of glycerol into glycerol 3-phosphate. Sixth, glycerol-3-phosphate dehydrogenase (coloured dark green in the image), localized to the mitochondrial inner membrane, catalyzes the conversion of glycerol 3-phosphate into glycerone phosphate.

Proteins:
glycerol kinase (NHO1, Q9M8L4); acylhydrolase (DSEL, O49523); glycerol 3-phosphate transporter (?, Z0Z000); glycerol-3-phosphate dehydrogenase (SDP6, Q9SS48); diglyceride lipase (?, Z0Z000); triacylglycerol lipase (SDP1, Q9LZA6)

Metabolites:
Adenosine diphosphate; Adenosine triphosphate; DG(18:1(11Z)/18:1(11Z)/0:0); Glycerol; Glycerol 3-phosphate; Glycerone phosphate; Hydrogen Ion; MG(0:0/18:1(11Z)/0:0); MG(18:1(11Z)/0:0/0:0); TG(18:1(11Z)/18:1(11Z)/18:1(11Z)); Water; an electron-transfer quinone; cis-Vaccenic acid; electron-transfer quinol

Reactions:
1. TG(18:1(11Z)/18:1(11Z)/18:1(11Z)) + Water => Hydrogen Ion + cis-Vaccenic acid + DG(18:1(11Z)/18:1(11Z)/0:0); enzyme: triacylglycerol lipase (SDP1); EC 3.1.1.3
2. Water + DG(18:1(11Z)/18:1(11Z)/0:0) => Hydrogen Ion + MG(0:0/18:1(11Z)/0:0) + cis-Vaccenic acid; enzyme: diglyceride lipase (?); EC 3.1.1.34/3.1.1.79
3. MG(0:0/18:1(11Z)/0:0) => MG(18:1(11Z)/0:0/0:0); spontaneous
4. Water + MG(18:1(11Z)/0:0/0:0) => Glycerol + Hydrogen Ion + cis-Vaccenic acid; enzyme: acylhydrolase (DSEL); EC 3.1.1.23
5. Glycerol + Adenosine triphosphate <=> Adenosine diphosphate + Hydrogen Ion + Glycerol 3-phosphate; enzyme: glycerol kinase (NHO1); EC 2.7.1.30
6. Transport: Glycerol 3-phosphate [Cytosol] => Glycerol 3-phosphate [Mitochondrial Inner Membrane]; transporter: glycerol 3-phosphate transporter (?)
7. Glycerol 3-phosphate + an electron-transfer quinone => Glycerone phosphate + electron-transfer quinol; enzyme: glycerol-3-phosphate dehydrogenase (SDP6); EC 1.1.5.3

Linked pathways:
diacylglycerol and triacylglycerol biosynthesis via TG(18:1(11Z)/18:1(11Z)/18:1(11Z))

References:
PMID 22303259, PMID 21477884, PMID 14756771, PMID 12586344, PMID 11130712, PMID 27862469, PMID 11130713